# Fatty acid metabolism - Coxiella burnetii RSA 331
KEGG pathway cbs01212
Organism: Coxiella burnetii RSA 331 (Prokaryotes > Bacteria > other Gammaproteobacteria > Coxiella)
The steps and any description are KEGG's general ones. This genome's genes are matched to them by orthology.
Class: Pathway map

Fatty acid biosynthesis, elongation (module M00083, complete in this genome):
(1) Acetyl-[acyl-carrier protein] + Malonyl-[acyl-carrier protein] => Acetoacetyl-[acp]. Acetyl-[acyl-carrier protein] + Malonyl-[acyl-carrier protein] <=> Acetoacetyl-[acp] + CO2 + Acyl-carrier protein (R04355, EC 2.3.1.179). Catalysed by 3-oxoacyl-[acyl-carrier-protein] synthase II: fabF (COXBURSA331_A0606), COXBURSA331_A2170.
(2) Acetoacetyl-[acp] => (3R)-3-Hydroxybutanoyl-[acyl-carrier protein]. (3R)-3-Hydroxybutanoyl-[acyl-carrier protein] + NADP+ <=> Acetoacetyl-[acp] + NADPH + H+ (R04533, EC 1.1.1.100). Catalysed by 3-oxoacyl-[acyl-carrier protein] reductase: fabG (COXBURSA331_A0604), COXBURSA331_A0820.
(3) (3R)-3-Hydroxybutanoyl-[acyl-carrier protein] => But-2-enoyl-[acyl-carrier protein]. (3R)-3-Hydroxybutanoyl-[acyl-carrier protein] <=> But-2-enoyl-[acyl-carrier protein] + H2O (R04428, EC 4.2.1.59). Catalysed by 3-hydroxyacyl-[acyl-carrier protein] dehydratase / trans-2-decenoyl-[acyl-carrier protein] isomerase: COXBURSA331_A2168; 3-hydroxyacyl-[acyl-carrier-protein] dehydratase: fabZ (COXBURSA331_A0727), COXBURSA331_A2169.
(4) But-2-enoyl-[acyl-carrier protein] => Butyryl-[acp]. Butyryl-[acp] + NAD+ <=> But-2-enoyl-[acyl-carrier protein] + NADH + H+ (R04429, EC 1.3.1.9). Catalysed by enoyl-[acyl-carrier protein] reductase / trans-2-enoyl-CoA reductase (NAD+): COXBURSA331_A0369.
(5) Butyryl-[acp] + Malonyl-[acyl-carrier protein] => 3-Oxohexanoyl-[acp]. Butyryl-[acp] + Malonyl-[acyl-carrier protein] <=> 3-Oxohexanoyl-[acp] + CO2 + Acyl-carrier protein (R04952, EC 2.3.1.179). Catalysed by 3-oxoacyl-[acyl-carrier-protein] synthase II: fabF, COXBURSA331_A2170.
(6) 3-Oxohexanoyl-[acp] => (3R)-3-Hydroxyhexanoyl-[acyl-carrier protein]. (3R)-3-Hydroxyhexanoyl-[acyl-carrier protein] + NADP+ <=> 3-Oxohexanoyl-[acp] + NADPH + H+ (R04953, EC 1.1.1.100). Catalysed by 3-oxoacyl-[acyl-carrier protein] reductase: fabG, COXBURSA331_A0820.
(7) (3R)-3-Hydroxyhexanoyl-[acyl-carrier protein] => trans-Hex-2-enoyl-[acp]. (3R)-3-Hydroxyhexanoyl-[acyl-carrier protein] <=> trans-Hex-2-enoyl-[acp] + H2O (R04954, EC 4.2.1.59). Catalysed by 3-hydroxyacyl-[acyl-carrier protein] dehydratase / trans-2-decenoyl-[acyl-carrier protein] isomerase: COXBURSA331_A2168; 3-hydroxyacyl-[acyl-carrier-protein] dehydratase: fabZ, COXBURSA331_A2169.
(8) trans-Hex-2-enoyl-[acp] => Hexanoyl-[acp]. Hexanoyl-[acp] + NAD+ <=> trans-Hex-2-enoyl-[acp] + NADH + H+ (R04955, EC 1.3.1.9). Catalysed by enoyl-[acyl-carrier protein] reductase / trans-2-enoyl-CoA reductase (NAD+): COXBURSA331_A0369.
(9) Hexanoyl-[acp] + Malonyl-[acyl-carrier protein] => 3-Oxooctanoyl-[acp]. Hexanoyl-[acp] + Malonyl-[acyl-carrier protein] <=> 3-Oxooctanoyl-[acp] + CO2 + Acyl-carrier protein (R04957, EC 2.3.1.179). Catalysed by 3-oxoacyl-[acyl-carrier-protein] synthase II: fabF, COXBURSA331_A2170.
(10) 3-Oxooctanoyl-[acp] => (3R)-3-Hydroxyoctanoyl-[acyl-carrier protein]. (3R)-3-Hydroxyoctanoyl-[acyl-carrier protein] + NADP+ <=> 3-Oxooctanoyl-[acp] + NADPH + H+ (R04536, EC 1.1.1.100). Catalysed by 3-oxoacyl-[acyl-carrier protein] reductase: fabG, COXBURSA331_A0820.
(11) (3R)-3-Hydroxyoctanoyl-[acyl-carrier protein] => trans-Oct-2-enoyl-[acp]. (3R)-3-Hydroxyoctanoyl-[acyl-carrier protein] <=> trans-Oct-2-enoyl-[acp] + H2O (R04537, EC 4.2.1.59). Catalysed by 3-hydroxyacyl-[acyl-carrier protein] dehydratase / trans-2-decenoyl-[acyl-carrier protein] isomerase: COXBURSA331_A2168; 3-hydroxyacyl-[acyl-carrier-protein] dehydratase: fabZ, COXBURSA331_A2169.
(12) trans-Oct-2-enoyl-[acp] => Octanoyl-[acp]. Octanoyl-[acp] + NAD+ <=> trans-Oct-2-enoyl-[acp] + NADH + H+ (R04958, EC 1.3.1.9). Catalysed by enoyl-[acyl-carrier protein] reductase / trans-2-enoyl-CoA reductase (NAD+): COXBURSA331_A0369.
(13) Octanoyl-[acp] + Malonyl-[acyl-carrier protein] => 3-Oxodecanoyl-[acp]. Octanoyl-[acp] + Malonyl-[acyl-carrier protein] <=> 3-Oxodecanoyl-[acp] + CO2 + Acyl-carrier protein (R04960, EC 2.3.1.179). Catalysed by 3-oxoacyl-[acyl-carrier-protein] synthase II: fabF, COXBURSA331_A2170.
(14) 3-Oxodecanoyl-[acp] => (3R)-3-Hydroxydecanoyl-[acyl-carrier protein]. (3R)-3-Hydroxydecanoyl-[acyl-carrier protein] + NADP+ <=> 3-Oxodecanoyl-[acp] + NADPH (R04534, EC 1.1.1.100). Catalysed by 3-oxoacyl-[acyl-carrier protein] reductase: fabG, COXBURSA331_A0820.
(15) (3R)-3-Hydroxydecanoyl-[acyl-carrier protein] => trans-Dec-2-enoyl-[acp]. (3R)-3-Hydroxydecanoyl-[acyl-carrier protein] <=> trans-Dec-2-enoyl-[acp] + H2O (R04535, EC 4.2.1.59). Catalysed by 3-hydroxyacyl-[acyl-carrier protein] dehydratase / trans-2-decenoyl-[acyl-carrier protein] isomerase: COXBURSA331_A2168; 3-hydroxyacyl-[acyl-carrier-protein] dehydratase: fabZ, COXBURSA331_A2169.
(16) trans-Dec-2-enoyl-[acp] => Decanoyl-[acp]. Decanoyl-[acp] + NAD+ <=> trans-Dec-2-enoyl-[acp] + NADH + H+ (R04961, EC 1.3.1.9). Catalysed by enoyl-[acyl-carrier protein] reductase / trans-2-enoyl-CoA reductase (NAD+): COXBURSA331_A0369.
(17) Decanoyl-[acp] + Malonyl-[acyl-carrier protein] => 3-Oxododecanoyl-[acp]. Decanoyl-[acp] + Malonyl-[acyl-carrier protein] <=> 3-Oxododecanoyl-[acp] + CO2 + Acyl-carrier protein (R04963, EC 2.3.1.179). Catalysed by 3-oxoacyl-[acyl-carrier-protein] synthase II: fabF, COXBURSA331_A2170.
(18) 3-Oxododecanoyl-[acp] => (3R)-3-Hydroxydodecanoyl-[acyl-carrier protein]. (3R)-3-Hydroxydodecanoyl-[acyl-carrier protein] + NADP+ <=> 3-Oxododecanoyl-[acp] + NADPH + H+ (R04964, EC 1.1.1.100). Catalysed by 3-oxoacyl-[acyl-carrier protein] reductase: fabG, COXBURSA331_A0820.
(19) (3R)-3-Hydroxydodecanoyl-[acyl-carrier protein] => trans-Dodec-2-enoyl-[acp]. (3R)-3-Hydroxydodecanoyl-[acyl-carrier protein] <=> trans-Dodec-2-enoyl-[acp] + H2O (R04965, EC 4.2.1.59). Catalysed by 3-hydroxyacyl-[acyl-carrier protein] dehydratase / trans-2-decenoyl-[acyl-carrier protein] isomerase: COXBURSA331_A2168; 3-hydroxyacyl-[acyl-carrier-protein] dehydratase: fabZ, COXBURSA331_A2169.
(20) trans-Dodec-2-enoyl-[acp] => Dodecanoyl-[acyl-carrier protein]. Dodecanoyl-[acyl-carrier protein] + NAD+ <=> trans-Dodec-2-enoyl-[acp] + NADH + H+ (R04724, EC 1.3.1.9). Catalysed by enoyl-[acyl-carrier protein] reductase / trans-2-enoyl-CoA reductase (NAD+): COXBURSA331_A0369.
(21) Dodecanoyl-[acyl-carrier protein] + Malonyl-[acyl-carrier protein] => 3-Oxotetradecanoyl-[acp]. Dodecanoyl-[acyl-carrier protein] + Malonyl-[acyl-carrier protein] <=> 3-Oxotetradecanoyl-[acp] + CO2 + Acyl-carrier protein (R04726, EC 2.3.1.179). Catalysed by 3-oxoacyl-[acyl-carrier-protein] synthase II: fabF, COXBURSA331_A2170.
(22) 3-Oxotetradecanoyl-[acp] => (3R)-3-Hydroxytetradecanoyl-[acyl-carrier protein]. (3R)-3-Hydroxytetradecanoyl-[acyl-carrier protein] + NADP+ <=> 3-Oxotetradecanoyl-[acp] + NADPH + H+ (R04566, EC 1.1.1.100). Catalysed by 3-oxoacyl-[acyl-carrier protein] reductase: fabG, COXBURSA331_A0820.
(23) (3R)-3-Hydroxytetradecanoyl-[acyl-carrier protein] => trans-Tetradec-2-enoyl-[acp]. (3R)-3-Hydroxytetradecanoyl-[acyl-carrier protein] <=> trans-Tetradec-2-enoyl-[acp] + H2O (R04568, EC 4.2.1.59). Catalysed by 3-hydroxyacyl-[acyl-carrier protein] dehydratase / trans-2-decenoyl-[acyl-carrier protein] isomerase: COXBURSA331_A2168; 3-hydroxyacyl-[acyl-carrier-protein] dehydratase: fabZ, COXBURSA331_A2169.
(24) trans-Tetradec-2-enoyl-[acp] => Tetradecanoyl-[acp]. Tetradecanoyl-[acp] + NAD+ <=> trans-Tetradec-2-enoyl-[acp] + NADH + H+ (R04966, EC 1.3.1.9). Catalysed by enoyl-[acyl-carrier protein] reductase / trans-2-enoyl-CoA reductase (NAD+): COXBURSA331_A0369.
(25) Tetradecanoyl-[acp] + Malonyl-[acyl-carrier protein] => 3-Oxohexadecanoyl-[acp]. Tetradecanoyl-[acp] + Malonyl-[acyl-carrier protein] <=> 3-Oxohexadecanoyl-[acp] + CO2 + Acyl-carrier protein (R04968, EC 2.3.1.179). Catalysed by 3-oxoacyl-[acyl-carrier-protein] synthase II: fabF, COXBURSA331_A2170.
(26) 3-Oxohexadecanoyl-[acp] => (3R)-3-Hydroxypalmitoyl-[acyl-carrier protein]. (3R)-3-Hydroxypalmitoyl-[acyl-carrier protein] + NADP+ <=> 3-Oxohexadecanoyl-[acp] + NADPH + H+ (R04543, EC 1.1.1.100). Catalysed by 3-oxoacyl-[acyl-carrier protein] reductase: fabG, COXBURSA331_A0820.
(27) (3R)-3-Hydroxypalmitoyl-[acyl-carrier protein] => trans-Hexadec-2-enoyl-[acp]. (3R)-3-Hydroxypalmitoyl-[acyl-carrier protein] <=> trans-Hexadec-2-enoyl-[acp] + H2O (R04544, EC 4.2.1.59). Catalysed by 3-hydroxyacyl-[acyl-carrier protein] dehydratase / trans-2-decenoyl-[acyl-carrier protein] isomerase: COXBURSA331_A2168; 3-hydroxyacyl-[acyl-carrier-protein] dehydratase: fabZ, COXBURSA331_A2169.
(28) trans-Hexadec-2-enoyl-[acp] => Hexadecanoyl-[acp]. Hexadecanoyl-[acp] + NAD+ <=> trans-Hexadec-2-enoyl-[acp] + NADH + H+ (R04969, EC 1.3.1.9). Catalysed by enoyl-[acyl-carrier protein] reductase / trans-2-enoyl-CoA reductase (NAD+): COXBURSA331_A0369.

Fatty acid biosynthesis, initiation (module M00082, complete in this genome):
(1) Acetyl-CoA => Malonyl-CoA. ATP + Acetyl-CoA + HCO3- <=> ADP + Orthophosphate + Malonyl-CoA (R00742, EC 6.4.1.2). Catalysed by acetyl-CoA carboxylase, biotin carboxylase subunit: accC (COXBURSA331_A1918); acetyl-CoA carboxylase carboxyl transferase subunit alpha: accA (COXBURSA331_A1693); acetyl-CoA carboxylase carboxyl transferase subunit beta: accD (COXBURSA331_A1054); acetyl-CoA carboxylase biotin carboxyl carrier protein: accB (COXBURSA331_A1917).
(2) Malonyl-CoA => Malonyl-[acyl-carrier protein]. Malonyl-CoA + Acyl-carrier protein <=> CoA + Malonyl-[acyl-carrier protein] (R01626, EC 2.3.1.39). Catalysed by [acyl-carrier-protein] S-malonyltransferase: fabD (COXBURSA331_A0603).
(3) From the substrate of step 1: Acetyl-CoA => Acetyl-[acyl-carrier protein]. Reaction R01624. No gene is listed for this step.
(4) Acetyl-[acyl-carrier protein] + Malonyl-[acyl-carrier protein] => Acetoacetyl-[acp]. Reaction R04355 (fabF, COXBURSA331_A2170), as in step 1 of module M00083.
  Alternative to steps 3-4: Acetyl-CoA + Malonyl-[acyl-carrier protein] => Acetoacetyl-[acp]. Acetyl-CoA + Malonyl-[acyl-carrier protein] <=> Acetoacetyl-[acp] + CoA + CO2 (R10707, EC 2.3.1.180). Catalysed by 3-oxoacyl-[acyl-carrier-protein] synthase III: fabH (COXBURSA331_A0602), COXBURSA331_A2167.

beta-Oxidation (module M00087, partly present):
(1) Palmitoyl-CoA => trans-Hexadec-2-enoyl-CoA. Palmitoyl-CoA + FAD <=> trans-Hexadec-2-enoyl-CoA + FADH2 (R01279, EC 1.3.99.-). Catalysed by acyl-CoA dehydrogenase: COXBURSA331_A0687.
(2) trans-Hexadec-2-enoyl-CoA <=> (S)-3-Hydroxyhexadecanoyl-CoA. (S)-3-Hydroxyhexadecanoyl-CoA <=> trans-Hexadec-2-enoyl-CoA + H2O (R04738, EC 4.2.1.17). Catalysed by 3-hydroxyacyl-CoA dehydrogenase / enoyl-CoA hydratase / 3-hydroxybutyryl-CoA epimerase: COXBURSA331_A0690.
(3) (S)-3-Hydroxyhexadecanoyl-CoA <=> 3-Oxopalmitoyl-CoA. (S)-3-Hydroxyhexadecanoyl-CoA + NAD+ <=> 3-Oxopalmitoyl-CoA + NADH + H+ (R04737, EC 1.1.1.35). Catalysed by 3-hydroxyacyl-CoA dehydrogenase / enoyl-CoA hydratase / 3-hydroxybutyryl-CoA epimerase: COXBURSA331_A0690.
(4) 3-Oxopalmitoyl-CoA <=> Tetradecanoyl-CoA + Acetyl-CoA. Reaction R03991. No gene is listed for this step.
(5) Tetradecanoyl-CoA => trans-Tetradec-2-enoyl-CoA. Tetradecanoyl-CoA + FAD <=> trans-Tetradec-2-enoyl-CoA + FADH2 (R03990, EC 1.3.99.-). Catalysed by acyl-CoA dehydrogenase: COXBURSA331_A0687.
(6) trans-Tetradec-2-enoyl-CoA <=> (S)-3-Hydroxytetradecanoyl-CoA. (S)-3-Hydroxytetradecanoyl-CoA <=> trans-Tetradec-2-enoyl-CoA + H2O (R04740, EC 4.2.1.17). Catalysed by 3-hydroxyacyl-CoA dehydrogenase / enoyl-CoA hydratase / 3-hydroxybutyryl-CoA epimerase: COXBURSA331_A0690.
(7) (S)-3-Hydroxytetradecanoyl-CoA <=> 3-Oxotetradecanoyl-CoA. (S)-3-Hydroxytetradecanoyl-CoA + NAD+ <=> 3-Oxotetradecanoyl-CoA + NADH (R04739, EC 1.1.1.35). Catalysed by 3-hydroxyacyl-CoA dehydrogenase / enoyl-CoA hydratase / 3-hydroxybutyryl-CoA epimerase: COXBURSA331_A0690.
(8) 3-Oxotetradecanoyl-CoA <=> Lauroyl-CoA + Acetyl-CoA. Reaction R03858. No gene is listed for this step.
(9) Lauroyl-CoA => 2-trans-Dodecenoyl-CoA. Lauroyl-CoA + FAD <=> 2-trans-Dodecenoyl-CoA + FADH2 (R03857, EC 1.3.99.-). Catalysed by acyl-CoA dehydrogenase: COXBURSA331_A0687.
(10) 2-trans-Dodecenoyl-CoA <=> (S)-3-Hydroxydodecanoyl-CoA. (S)-3-Hydroxydodecanoyl-CoA <=> 2-trans-Dodecenoyl-CoA + H2O (R04170, EC 4.2.1.17). Catalysed by 3-hydroxyacyl-CoA dehydrogenase / enoyl-CoA hydratase / 3-hydroxybutyryl-CoA epimerase: COXBURSA331_A0690.
(11) (S)-3-Hydroxydodecanoyl-CoA <=> 3-Oxododecanoyl-CoA. (S)-3-Hydroxydodecanoyl-CoA + NAD+ <=> 3-Oxododecanoyl-CoA + NADH + H+ (R04741, EC 1.1.1.35). Catalysed by 3-hydroxyacyl-CoA dehydrogenase / enoyl-CoA hydratase / 3-hydroxybutyryl-CoA epimerase: COXBURSA331_A0690.
(12) 3-Oxododecanoyl-CoA <=> Decanoyl-CoA + Acetyl-CoA. Reaction R04742. No gene is listed for this step.
(13) Decanoyl-CoA => trans-Dec-2-enoyl-CoA. Decanoyl-CoA + FAD <=> trans-Dec-2-enoyl-CoA + FADH2 (R04754, EC 1.3.99.-). Catalysed by acyl-CoA dehydrogenase: COXBURSA331_A0687.
(14) trans-Dec-2-enoyl-CoA <=> (S)-Hydroxydecanoyl-CoA. (S)-Hydroxydecanoyl-CoA <=> trans-Dec-2-enoyl-CoA + H2O (R04744, EC 4.2.1.17). Catalysed by 3-hydroxyacyl-CoA dehydrogenase / enoyl-CoA hydratase / 3-hydroxybutyryl-CoA epimerase: COXBURSA331_A0690.
(15) (S)-Hydroxydecanoyl-CoA <=> 3-Oxodecanoyl-CoA. Reaction R04743. No gene is listed for this step.
(16) 3-Oxodecanoyl-CoA <=> Octanoyl-CoA + Acetyl-CoA. Reaction R03778. No gene is listed for this step.
(17) Octanoyl-CoA => trans-Oct-2-enoyl-CoA. Octanoyl-CoA + FAD <=> trans-Oct-2-enoyl-CoA + FADH2 (R03777, EC 1.3.99.-). Catalysed by acyl-CoA dehydrogenase: COXBURSA331_A0687.
(18) trans-Oct-2-enoyl-CoA <=> (S)-3-Hydroxyoctanoyl-CoA. (S)-3-Hydroxyoctanoyl-CoA <=> trans-Oct-2-enoyl-CoA + H2O (R04746, EC 4.2.1.17). Catalysed by 3-hydroxyacyl-CoA dehydrogenase / enoyl-CoA hydratase / 3-hydroxybutyryl-CoA epimerase: COXBURSA331_A0690.
(19) (S)-3-Hydroxyoctanoyl-CoA <=> 3-Oxooctanoyl-CoA. (S)-3-Hydroxyoctanoyl-CoA + NAD+ <=> 3-Oxooctanoyl-CoA + NADH + H+ (R04745, EC 1.1.1.35). Catalysed by 3-hydroxyacyl-CoA dehydrogenase / enoyl-CoA hydratase / 3-hydroxybutyryl-CoA epimerase: COXBURSA331_A0690.
(20) 3-Oxooctanoyl-CoA <=> Hexanoyl-CoA + Acetyl-CoA. Reaction R04747. No gene is listed for this step.
(21) Hexanoyl-CoA => trans-Hex-2-enoyl-CoA. Hexanoyl-CoA + FAD <=> trans-Hex-2-enoyl-CoA + FADH2 (R04751, EC 1.3.99.-). Catalysed by acyl-CoA dehydrogenase: COXBURSA331_A0687.
(22) trans-Hex-2-enoyl-CoA <=> (S)-Hydroxyhexanoyl-CoA. (S)-Hydroxyhexanoyl-CoA <=> trans-Hex-2-enoyl-CoA + H2O (R04749, EC 4.2.1.17). Catalysed by 3-hydroxyacyl-CoA dehydrogenase / enoyl-CoA hydratase / 3-hydroxybutyryl-CoA epimerase: COXBURSA331_A0690.
(23) (S)-Hydroxyhexanoyl-CoA <=> 3-Oxohexanoyl-CoA. (S)-Hydroxyhexanoyl-CoA + NAD+ <=> 3-Oxohexanoyl-CoA + NADH + H+ (R04748, EC 1.1.1.35). Catalysed by 3-hydroxyacyl-CoA dehydrogenase / enoyl-CoA hydratase / 3-hydroxybutyryl-CoA epimerase: COXBURSA331_A0690.
(24) 3-Oxohexanoyl-CoA <=> Butanoyl-CoA + Acetyl-CoA. Acetyl-CoA + Butanoyl-CoA <=> CoA + 3-Oxohexanoyl-CoA (R01177, EC 2.3.1.9). Catalysed by acetyl-CoA C-acetyltransferase: COXBURSA331_A0689, COXBURSA331_A0965.
(25) Butanoyl-CoA <=> Crotonoyl-CoA. Butanoyl-CoA + FAD <=> FADH2 + Crotonoyl-CoA (R01175, EC 1.3.99.-). Catalysed by acyl-CoA dehydrogenase: COXBURSA331_A0687.
(26) Crotonoyl-CoA <=> (S)-3-Hydroxybutanoyl-CoA. (S)-3-Hydroxybutanoyl-CoA <=> Crotonoyl-CoA + H2O (R03026, EC 4.2.1.17). Catalysed by 3-hydroxyacyl-CoA dehydrogenase / enoyl-CoA hydratase / 3-hydroxybutyryl-CoA epimerase: COXBURSA331_A0690.
(27) (S)-3-Hydroxybutanoyl-CoA <=> Acetoacetyl-CoA. (S)-3-Hydroxybutanoyl-CoA + NAD+ <=> Acetoacetyl-CoA + NADH + H+ (R01975, EC 1.1.1.35). Catalysed by 3-hydroxyacyl-CoA dehydrogenase / enoyl-CoA hydratase / 3-hydroxybutyryl-CoA epimerase: COXBURSA331_A0690.
(28) Acetoacetyl-CoA <=> Acetyl-CoA. 2 Acetyl-CoA <=> CoA + Acetoacetyl-CoA (R00238, EC 2.3.1.9). Catalysed by acetyl-CoA C-acetyltransferase: COXBURSA331_A0689, COXBURSA331_A0965.

Further reactions:
  Hexadecanoic acid => Palmitoyl-CoA. ATP + Hexadecanoic acid + CoA <=> AMP + Palmitoyl-CoA + Diphosphate (R01280, EC 6.2.1.3). Catalysed by long-chain-fatty-acid---CoA ligase: COXBURSA331_A1912.
  Hexadecanoyl-[acp] => 3-Oxostearoyl-[acp]. Hexadecanoyl-[acp] + Malonyl-[acyl-carrier protein] <=> 3-Oxostearoyl-[acp] + Acyl-carrier protein + CO2 (R07762, EC 2.3.1.179). Catalysed by 3-oxoacyl-[acyl-carrier-protein] synthase II: fabF, COXBURSA331_A2170.
  3-Oxostearoyl-[acp] => (3R)-3-Hydroxyoctadecanoyl-[acyl-carrier protein]. 3-Oxostearoyl-[acp] + NADPH + H+ <=> (3R)-3-Hydroxyoctadecanoyl-[acyl-carrier protein] + NADP+ (R07763, EC 1.1.1.100). Catalysed by 3-oxoacyl-[acyl-carrier protein] reductase: fabG, COXBURSA331_A0820.
  (3R)-3-Hydroxyoctadecanoyl-[acyl-carrier protein] => (2E)-Octadecenoyl-[acp]. (3R)-3-Hydroxyoctadecanoyl-[acyl-carrier protein] <=> (2E)-Octadecenoyl-[acp] + H2O (R07764, EC 2.3.1.-, 4.2.1.-). Catalysed by 3-hydroxyacyl-[acyl-carrier-protein] dehydratase: fabZ, COXBURSA331_A2169.
  Links Stearoyl-CoA and Oleoyl-CoA. Stearoyl-CoA + 2 Ferrocytochrome b5 + Oxygen + 2 H+ <=> Oleoyl-CoA + 2 Ferricytochrome b5 + 2 H2O (R02222, EC 1.14.19.1). Catalysed by stearoyl-CoA desaturase (Delta-9 desaturase): COXBURSA331_A1023.

Modules complete in this genome:
  beta-Oxidation, acyl-CoA synthesis (M00086)
  Fatty acid biosynthesis, initiation (M00082)
  Fatty acid biosynthesis, elongation (M00083)
